De Novo Triacylglycerol Biosynthesis TG(14:0/20:0/22:6(4Z,7Z,10Z,13Z,16Z,19Z)) (SMP0072948, PW073964)

Organism: Bos taurus
Category: Metabolic

Description
A triglyceride (TG, triacylglycerol, TAG, or triacylglyceride) is an ester derived from glycerol and three fatty acids. Triglycerides are the main constituents of body fat in humans and other animals, as well as vegetable fat. They are also present in the blood to enable the bidirectional transference of adipose fat and blood glucose from the liver, and are a major component of human skin oils (Wikipedia). De novo biosynthesis of triglycerides is also known as the phosphatidic acid pathway, and it is mainly associated with the liver and adipose tissue. All membrane-localized enzymes are coloured dark green in the image. First, dihydroxyacetone phosphate (or glycerone phosphate) from glycolysis is used by the cytosolic enzyme glycerol-3-phosphate dehydrogenase [NAD(+)] to synthesize sn-glycerol 3-phosphate. Second, the mitochondrial outer membrane enzyme glycerol-3-phosphate acyltransferase esterifies an acyl-group to the sn-1 position of sn-glycerol 3-phosphate to form 1-acyl-sn-glycerol 3-phosphate (lysophosphatidic acid or LPA). The next three steps are localized to the endoplasmic reticulum membrane. The enzyme 1-acyl-sn-glycerol-3-phosphate acyltransferase converts LPA into phosphatidic acid (1,2-diacyl-sn-glycerol 3-phosphate) by esterifying an acyl-group to the sn-2 position of the glycerol backbone. Next, magnesium-dependent phosphatidate phosphatase catalyzes the conversion of phosphatidic acid into diacylglycerol. Last, the enzyme diacylglycerol O-acyltransferase synthesizes triacylglycerol from diacylglycerol and a fatty acyl-CoA.

Proteins
Glycerol-3-phosphate dehydrogenase [NAD(+)], cytoplasmic (GPD1, Q5EA88); Dihydroxyacetone phosphate acyltransferase (GNPAT, A4IF87); Lipin 1 (LPIN1, E1BPE8); Diacylglycerol O-acyltransferase 1 (DGAT1, Q8MK44); 1-acyl-sn-glycerol-3-phosphate acyltransferase alpha (AGPAT1, Q95JH2)

Metabolites
Coenzyme A; DG(14:0/20:0/0:0); Dihydroxyacetone phosphate; Docosahexaenoyl-CoA; Eicosanoyl-CoA; Glycerol 3-phosphate; Hydrogen Ion; LPA(14:0/0:0); NAD; NADH; PA(14:0/20:0); Phosphate; TG(14:0/20:0/22:6(4Z,7Z,10Z,13Z,16Z,19Z)); Tetradecanoyl-CoA; Water

Reactions
1. NADH + Dihydroxyacetone phosphate + Hydrogen Ion => NAD + Glycerol 3-phosphate; catalyst: Glycerol-3-phosphate dehydrogenase [NAD(+)], cytoplasmic (GPD1)
2. Tetradecanoyl-CoA + Glycerol 3-phosphate => Coenzyme A + LPA(14:0/0:0); catalyst: Dihydroxyacetone phosphate acyltransferase (GNPAT)
3. Transport: LPA(14:0/0:0) [Mitochondrial Outer Membrane] => LPA(14:0/0:0) [Endoplasmic Reticulum Membrane]
4. Eicosanoyl-CoA + LPA(14:0/0:0) => Coenzyme A + PA(14:0/20:0); catalyst: 1-acyl-sn-glycerol-3-phosphate acyltransferase alpha (AGPAT1)
5. PA(14:0/20:0) + Water => DG(14:0/20:0/0:0) + Phosphate; catalyst: Lipin 1 (LPIN1)
6. Docosahexaenoyl-CoA + DG(14:0/20:0/0:0) => Coenzyme A + TG(14:0/20:0/22:6(4Z,7Z,10Z,13Z,16Z,19Z)); catalyst: Diacylglycerol O-acyltransferase 1 (DGAT1)

Linked pathways
Glycolysis via Dihydroxyacetone phosphate